One subsystem of AGORA2 Escherichia coli P0302308 12, a genome-scale metabolic model of Escherichia coli P0302308 12, version 2.01: 185 reactions and 4 genes.

1. 1-hydroxy S-ibuprofen beta-glucuronidase
   1-hydroxy S-ibuprofen-glucuronide + H2O → 1-hydroxy S-ibuprofen + D-glucuronate + H+  (cytosol)
   Genes: 1116160.3.1741_56.peg

2. 1-OH-midazolam-glucuronide beta-glucuronidase
   1-OH-midazolam-glucuronide + H2O → 1-OH-midazolam + D-glucuronate  (cytosol)
   Genes: 1116160.3.1741_56.peg

3. 2-hydroxy-atorvastatin-acyl-glucuronide beta-glucuronidase
   2-hydroxy-atorvastatin-acyl-glucuronide + H2O → 2-hydroxy-atorvastatin-acid / ortho-hydroxy-atorvastatin acid + D-glucuronate + H+  (cytosol)
   Genes: 1116160.3.1741_56.peg

4. 2-hydroxy-atorvastatin-lactone-glucuronide beta-glucuronidase
   2-hydroxy-atorvastatin-lactone-glucuronide + H2O → 2-hydroxy-atorvastatin-lactone / ortho-hydroxy-atorvastatin lactone + D-glucuronate  (cytosol)
   Genes: 1116160.3.1741_56.peg

5. 2-hydroxy-S-ibuprofen beta-glucuronidase
   2-hydroxy S-ibuprofen-glucuronide + H2O → 2-hydroxy-S-ibuprofen + D-glucuronate + H+  (cytosol)
   Genes: 1116160.3.1741_56.peg

6. 2-Hydroxy Carbamazepine Glucuronide beta-glucuronidase
   2-Hydroxy Carbamazepine Glucuronide + H2O → 2-Hydroxycarbamazepine + D-glucuronate  (cytosol)
   Genes: 1116160.3.1741_56.peg

7. 2-Hydroxymetronidazole Glucuronide beta-glucuronidase
   2-Hydroxymetronidazole Glucuronide + H2O → 2-Hydroxymetronidazole + D-glucuronate  (cytosol)
   Genes: 1116160.3.1741_56.peg

8. 3-hydroxy S-ibuprofen beta-glucuronidase
   3-hydroxy S-ibuprofen-glucuronide + H2O → 3-hydroxy S-ibuprofen + D-glucuronate + H+  (cytosol)
   Genes: 1116160.3.1741_56.peg

9. 3-Hydroxy Carbamazepine Glucuronide beta-glucuronidase
   3-Hydroxy Carbamazepine Glucuronide + H2O → 3-Hydroxycarbamazepine + D-glucuronate  (cytosol)
   Genes: 1116160.3.1741_56.peg

10. 3-Hydroxydesloratadine Glucuronide beta-glucuronidase
   3-Hydroxydesloratadine Glucuronide + H2O → 3-Hydroxydesloratadine + D-glucuronate  (cytosol)
   Genes: 1116160.3.1741_56.peg

11. 3-Hydroxy N-Desethylamiodarone Glucuronide (3-Hydroxy_MDEA_Glc) (M15) beta-glucuronidase
   3-Hydroxy N-Desethylamiodarone Glucuronide (3-Hydroxy_MDEA_Glc) (M15) + H2O → 3-Hydroxy N-Desethylamiodarone (3-Hydroxy_MDEA) (M8) + D-glucuronate  (cytosol)
   Genes: 1116160.3.1741_56.peg

12. 3-Hydroxymorphinan O-Glucuronide beta-glucuronidase
   3-Hydroxymorphinan O-Glucuronide + H2O → 3-Hydroxymorphinan + D-glucuronate  (cytosol)
   Genes: 1116160.3.1741_56.peg

13. 4-Dehydroxytempol 1-O-Glucuronide beta-glucuronidase
   4-Dehydroxytempol 1-O-Glucuronide + H2O → 4-Dehydroxytempol + D-glucuronate + H+  (cytosol)
   Genes: 1116160.3.1741_56.peg

14. 4-OH-midazolam-glucuronide beta-glucuronidase
   4-OH-midazolam-glucuronide + H2O → 4-OH-midazolam + D-glucuronate  (cytosol)
   Genes: 1116160.3.1741_56.peg

15. 4-Hydroxydiclofenac Glucuronide beta-glucuronidase
   4-Hydroxydiclofenac Glucuronide + H2O → 4-Hydroxydiclofenac + D-glucuronate + H+  (cytosol)
   Genes: 1116160.3.1741_56.peg

16. 4-Hydroxybenzyl Ketoprofen Glucuronide beta-glucuronidase
   4-Hydroxybenzyl Ketoprofen Glucuronide + H2O → 4-Hydroxybenzyl Ketoprofen + D-glucuronate + H+  (cytosol)
   Genes: 1116160.3.1741_56.peg

17. 4-Hydroxy Levamisole Glucuronide beta-glucuronidase
   4-Hydroxy Levamisole Glucuronide + H2O → 4-Hydroxy Levamisole (M1) + D-glucuronate  (cytosol)
   Genes: 1116160.3.1741_56.peg

18. 4-Hydroxymethamphetamine Glucuronide beta-glucuronidase
   4-Hydroxymethamphetamine Glucuronide + H2O → 4-Hydroxymethamphetamine + D-glucuronate + H+  (cytosol)
   Genes: 1116160.3.1741_56.peg

19. 4-Hydroxypropranolol Glucuronide beta-glucuronidase
   4-Hydroxypropranolol Glucuronide + H2O → 4-Hydroxypropanolol + D-glucuronate  (cytosol)
   Genes: 1116160.3.1741_56.peg

20. 4-Hydroxy Triazolam Glucuronide beta-glucuronidase
   4-Hydroxy Triazolam Glucuronide + H2O → 4-Hydroxytriazolam + D-glucuronate  (cytosol)
   Genes: 1116160.3.1741_56.peg

21. 4-Hydroxyvoriconazole Glucuronide beta-glucuronidase
   4-Hydroxyvoriconazole Glucuronide + H2O → 4-Hydroxyvoriconazole + D-glucuronate + H+  (cytosol)
   Genes: 1116160.3.1741_56.peg

22. Dihydrouracil Dehydrogenase (NADP) (5,6-dihydro-fluorouracil)
   5,6-Dihydro-5-fluorouracil + NADP+ ⇌ 5-Fluorouracil + H+ + NADPH  (cytosol)
   Genes: 1116160.3.2300_36.peg

23. 5-hydroxy-fluvastatin-glucuronide beta-glucuronidase
   5-hydroxy-fluvastatin-glucuronide + H2O → 5-hydroxy-fluvastatin + D-glucuronate  (cytosol)
   Genes: 1116160.3.1741_56.peg

24. 5-Hydroxy-Sulfapyridine-O-Glucuronide beta-glucuronidase
   5-Hydroxy-Sulfapyridine-O-Glucuronide + H2O → 5-Hydroxy-Sulfapyridine + D-glucuronate + H+  (cytosol)
   Genes: 1116160.3.1741_56.peg

25. 6-beta-OH-gliclazide-glucuronide beta-glucuronidase
   6-beta-OH-gliclazide-glucuronide + H2O → 6-beta-OH-gliclazide + D-glucuronate  (cytosol)
   Genes: 1116160.3.1741_56.peg

26. 6-hydroxy-fluvastatin-glucuronide beta-glucuronidase
   6-hydroxy-fluvastatin-glucuronide + H2O → 6-hydroxy-fluvastatin + D-glucuronate  (cytosol)
   Genes: 1116160.3.1741_56.peg

27. 7-beta-OH-gliclazide beta-glucuronidase
   7-beta-OH-gliclazide-glucuronide + H2O → 7-beta-OH-gliclazide + D-glucuronate  (cytosol)
   Genes: 1116160.3.1741_56.peg

28. 7-hydroxy-Efavirenz Glucuronide beta-glucuronidase
   7-hydroxy-Efavirenz Glucuronide + H2O → 7-hydroxy-Efavirenz + D-glucuronate + H+  (cytosol)
   Genes: 1116160.3.1741_56.peg

29. 8 14-Dihydroxyefavirenz Glucuronide beta-glucuronidase
   8,14-Dihydroxyefavirenz Glucuronide + H2O → 8,14-Dihydroxyefavirenz + D-glucuronate + H+  (cytosol)
   Genes: 1116160.3.1741_56.peg

30. 8-hydroxy-Efavirenz Glucuronide beta-glucuronidase
   8-hydroxy-Efavirenz Glucuronide + H2O → 8-hydroxy-Efavirenz + D-glucuronate + H+  (cytosol)
   Genes: 1116160.3.1741_56.peg

31. 5-aminosalicylic acid acetylation
   5-Aminosalicylic Acid (Mesalamine) + Acetyl-CoA → N-Acetyl-5-Aminosalicylic Acid + CoA  (cytosol)
   Genes: 1116160.3.1611_48.peg

32. Acetaminophen glucuronide beta-glucuronidase
   Acetaminophen glucuronide + H2O → acetaminophen/ paracetamol + D-glucuronate  (cytosol)
   Genes: 1116160.3.1741_56.peg

33. Acetaminophen Glucuronide beta-glucuronidase
   Acetaminophen Glucuronide + H2O → acetaminophen/ paracetamol + D-glucuronate  (cytosol)
   Genes: 1116160.3.1741_56.peg

34. Acetyl 4-Aminobenzoylglycine Glucuronide beta-glucuronidase
   Acetyl 4-Aminobenzoylglycine Glucuronide + H2O → Acetyl 4-Aminobenzoylglycine + D-glucuronate  (cytosol)
   Genes: 1116160.3.1741_56.peg

35. Glycerone Phosphate Phosphohydrolase (Fostamatinib), periplasmatic
   O2 [periplasm] + R788 (Fostamatinib) [periplasm] → CO2 [periplasm] + H+ [cytosol] + phosphate [cytosol] + R406 [periplasm]

36. 4-Hydroxyalprazolam Glucuronide beta-glucuronidase
   4-Hydroxyalprazolam Glucuronide + H2O → 4-Hydroxyalprazolam + D-glucuronate  (cytosol)
   Genes: 1116160.3.1741_56.peg

37. Alpha-Hydroxyalprazolam Glucuronide beta-glucuronidase
   Alpha-Hydroxyalprazolam Glucuronide + H2O → Alpha-Hydroxyalprazolam + D-glucuronate  (cytosol)
   Genes: 1116160.3.1741_56.peg

38. Desmethylalfentanil Glucuronide (AM14 Glucuronide) beta-glucuronidase
   Desmethylalfentanil Glucuronide (AM14 Glucuronide) + H2O → Desmethylalfentanil (AM14) + D-glucuronate + H+  (cytosol)
   Genes: 1116160.3.1741_56.peg

39. AM1c-glucuronide (cyclosporine) beta-glucuronidase
   AM1c-glucuronide (cyclosporine) + H2O → AM1c (cyclosporine) + D-glucuronate  (cytosol)
   Genes: 1116160.3.1741_56.peg

40. N-(4-Hydroxyphenyl)Propanamide Glucuronide (AM5 Glucuronide) beta-glucuronidase
   N-(4-Hydroxyphenyl)Propanamide Glucuronide (AM5 Glucuronide) + H2O → N-(4-Hydroxyphenyl)Propanamide (AM5) + D-glucuronate + H+  (cytosol)
   Genes: 1116160.3.1741_56.peg

41. Desmethylnoralfentanil Glucuronide (AM6 Glucuronide) beta-glucuronidase
   Desmethylnoralfentanil Glucuronide (AM6 Glucuronide) + H2O → Desmethylnoralfentanil (AM6) + D-glucuronate + H+  (cytosol)
   Genes: 1116160.3.1741_56.peg

42. Carboxylamiodarone Glucuronide (M19) beta-glucuronidase
   Carboxylamiodarone Glucuronide (M19) + H2O → Carboxylamiodarone (M12) + D-glucuronate + H+  (cytosol)
   Genes: 1116160.3.1741_56.peg

43. Amiodarone Glucuronide (M16) beta-glucuronidase
   Amiodarone Glucuronide (M16) + H2O → Amiodarone + D-glucuronate + H+  (cytosol)
   Genes: 1116160.3.1741_56.peg

44. Amantadine M6 Glucuronide beta-glucuronidase
   Amantadine M6 Glucuronide + H2O → Oxidation Product Of M3 M6 + D-glucuronate  (cytosol)
   Genes: 1116160.3.1741_56.peg

45. 4-Aminobenzoylglycine Glucuronide beta-glucuronidase
   4-Aminobenzoylglycine Glucuronide + H2O → 4-Aminobenzoylglycine + D-glucuronate  (cytosol)
   Genes: 1116160.3.1741_56.peg

46. atorvastatin-acyl-glucuronide / G2 beta-glucuronidase
   atorvastatin-acyl-glucuronide / G2 → atorvastatin-lactone + D-glucuronate  (cytosol)
   Genes: 1116160.3.1741_56.peg

47. atorvastatin-ether-glucuronide -G1 beta-glucuronidase
   atorvastatin-ether-glucuronide -G1 + 2 H2O → atorvastatin-acid + 2 D-glucuronate  (cytosol)
   Genes: 1116160.3.1741_56.peg

48. atorvastatin-lactone-ether-glucuronide / G3 beta-glucuronidase
   atorvastatin-lactone-ether-glucuronide / G3 + H2O → atorvastatin-lactone + D-glucuronate  (cytosol)
   Genes: 1116160.3.1741_56.peg

49. Bis-(P-Hydroxy-Phenyl)-Pyridyl-2-Methane Glucuronide beta-glucuronidase
   Bis-(P-Hydroxy-Phenyl)-Pyridyl-2-Methane Glucuronide + H2O → (Bis-(P-Hydroxyphenyl)-Pyridyl-2-Methane + D-glucuronate + H+  (cytosol)
   Genes: 1116160.3.1741_56.peg

50. BILR M10 beta-glucuronidase
   BILR M10 + H2O → BILR 355 + D-glucuronate + H+  (cytosol)
   Genes: 1116160.3.1741_56.peg

51. BILR M12 beta-glucuronidase
   BILR M12 + H2O → BILR M7 + D-glucuronate + H+  (cytosol)
   Genes: 1116160.3.1741_56.peg

52. BILR M15 beta-glucuronidase
   BILR M15 + H2O → BILR M14 + D-glucuronate + H+  (cytosol)
   Genes: 1116160.3.1741_56.peg

53. BILR M16 beta-glucuronidase
   BILR M16 + H2O → BILR 355 + D-glucuronate + H+  (cytosol)
   Genes: 1116160.3.1741_56.peg

54. Bosentan Glucuronide beta-glucuronidase
   Bosentan Glucuronide + H2O → Bosentan + D-glucuronate + H+  (cytosol)
   Genes: 1116160.3.1741_56.peg

55. Benzoic Acid Glucuronide beta-glucuronidase
   Benzoic Acid Glucuronide + H2O → benzoate + D-glucuronate + H+  (cytosol)
   Genes: 1116160.3.1741_56.peg

56. Chloramphenicol Microbiota nitroreduction, periplasmatic
   Chloramphenicol [periplasm] + H+ [cytosol] + NADPH [cytosol] ⇌ H2O [cytosol] + NADP+ [cytosol] + Nitrosochloramphenicol [periplasm]

57. S-carboxy ibuprofen beta-glucuronidase
   S-carboxy ibuprofen glucuronide + H2O → S-carboxy ibuprofen + D-glucuronate + H+  (cytosol)
   Genes: 1116160.3.1741_56.peg

58. Carbamazepine Glucuronide beta-glucuronidase
   Carbamazepine Glucuronide + H2O → Carbamazepine + D-glucuronate  (cytosol)
   Genes: 1116160.3.1741_56.peg

59. Cytochrome Cbb3 oxidase (Ubiquinol), periplasmatic
   4 H+ [cytosol] + 0.5 O2 [cytosol] + Ubiquinol-8 [cytosol] → H2O [cytosol] + 4 H+ [periplasm] + Ubiquinone-8 [cytosol]

60. CD6168 Glucuronide beta-glucuronidase
   CD6168 Glucuronide + H2O → CD6168 + D-glucuronate + 2 H+  (cytosol)
   Genes: 1116160.3.1741_56.peg

61. Chloramphenicol 3-Glucuronide beta-glucuronidase
   Chloramphenicol 3-Glucuronide + H2O → Chloramphenicol + D-glucuronate  (cytosol)
   Genes: 1116160.3.1741_56.peg

62. Carboxycelecoxib Glucuronide beta-glucuronidase
   Carboxycelecoxib Glucuronide + H2O → Carboxycelecoxib + D-glucuronate + H+  (cytosol)
   Genes: 1116160.3.1741_56.peg

63. Celecoxib Glucuronide beta-glucuronidase
   Celecoxib Glucuronide + H2O → Celecoxib + D-glucuronate  (cytosol)
   Genes: 1116160.3.1741_56.peg

64. Clopidogrel Acyl-Beta-D-Glucuronide beta-glucuronidase
   Clopidogrel Acyl-Beta-D-Glucuronide + H2O → Clopidogrel Carboxylic Acid + D-glucuronate  (cytosol)
   Genes: 1116160.3.1741_56.peg

65. cerivastatin-M1-glucuronide beta-glucuronidase
   cerivastatin-M1-glucuronide + H2O → cerivastatin-M1 + D-glucuronate  (cytosol)
   Genes: 1116160.3.1741_56.peg

66. cerivastatin-M23-glucuronide beta-glucuronidase
   cerivastatin-M23-glucuronide + H2O → cerivastatin-M23 + D-glucuronate  (cytosol)
   Genes: 1116160.3.1741_56.peg

67. Clonazepam Microbiota nitroreduction, periplasmatic
   Clonazepam [periplasm] + 3 H+ [cytosol] + 3 NADPH [cytosol] ⇌ 7-Aminoclonazepam [periplasm] + 2 H2O [cytosol] + 3 NADP+ [cytosol]

68. Deaminated Amiodarone Glucuronide (M14) beta-glucuronidase
   Deaminated Amiodarone Glucuronide (M14) + H2O → Deaminated Amiodarone (M5) + D-glucuronate  (cytosol)
   Genes: 1116160.3.1741_56.peg

69. Diclofenac Acyl Glucuronide beta-glucuronidase
   Diclofenac Acyl Glucuronide + H2O → Diclofenac + D-glucuronate + H+  (cytosol)
   Genes: 1116160.3.1741_56.peg

70. Di-N-Desethylamiodarone Glucuronide Conjugate (DDEA_Glc) beta-glucuronidase
   Di-N-Desethylamiodarone Glucuronide Conjugate (DDEA_Glc) + H2O → Di-N-Desethylamiodarone (DDEA) + D-glucuronate  (cytosol)
   Genes: 1116160.3.1741_56.peg

71. Desmethylastemozole Glucuronide beta-glucuronidase
   Desmethylastemozole Glucuronide + H2O → Desmethylastemizole + D-glucuronate  (cytosol)
   Genes: 1116160.3.1741_56.peg

72. Digoxin 16-Glucuronide beta-glucuronidase
   Digoxin 16-Glucuronide + H2O → Digoxin + D-glucuronate + H+  (cytosol)
   Genes: 1116160.3.1741_56.peg

73. Deleobuvir Glucuronide beta-glucuronidase
   Deleobuvir Glucuronide + H2O → Deleobuvir + D-glucuronate + 2 H+  (cytosol)
   Genes: 1116160.3.1741_56.peg

74. Donepezil Metabolite M11 beta-glucuronidase
   Donepezil Metabolite M11 + H2O → 6-O-Desmethyldonepezil + D-glucuronate  (cytosol)
   Genes: 1116160.3.1741_56.peg

75. Donepezil Metabolite M12 beta-glucuronidase
   Donepezil Metabolite M12 + H2O → 5-O-Desmethyl Donepezil + D-glucuronate  (cytosol)
   Genes: 1116160.3.1741_56.peg

76. Donepezil Metabolite M13 beta-glucuronidase
   Donepezil Metabolite M13 + H2O → Donepezil Metabolite M9 + D-glucuronate  (cytosol)
   Genes: 1116160.3.1741_56.peg

77. Donepezil Metabolite M14 beta-glucuronidase
   Donepezil Metabolite M14 + H2O → Donepezil Metabolite M9 + D-glucuronate  (cytosol)
   Genes: 1116160.3.1741_56.peg

78. Etravarine Dihydroxylated Glucuronide beta-glucuronidase
   Etravarine Dihydroxylated Glucuronide + H2O → Etravarine Dihydroxylated (M4, M5, M6) + D-glucuronate + H+  (cytosol)
   Genes: 1116160.3.1741_56.peg

79. Dihydroxyvoriconazole Glucuronide beta-glucuronidase
   Dihydroxyvoriconazole Glucuronide + H2O → Dihydroxyvoriconazole + D-glucuronate + H+  (cytosol)
   Genes: 1116160.3.1741_56.peg

80. Dextrorphan O-Glucuronide beta-glucuronidase
   Dextrorphan O-Glucuronide + H2O → Dextrorphan + D-glucuronate + H+  (cytosol)
   Genes: 1116160.3.1741_56.peg

81. Efavirenz Glucuronide beta-glucuronidase
   Efavirenz Glucuronide + H2O → Efavirenz + D-glucuronate + H+  (cytosol)
   Genes: 1116160.3.1741_56.peg

82. Eltrombopag Glucuronide (M2) beta-glucuronidase
   Eltrombopag Glucuronide (M2) + H2O → Eltrombopag + D-glucuronate + H+  (cytosol)
   Genes: 1116160.3.1741_56.peg

83. Eltrombopag M4 (Glucuronide Conjugate) beta-glucuronidase
   Eltrombopag M4 (Glucuronide Conjugate) + H2O → D-glucuronate + H+ + Sb_Y (Intermediate Of M4)  (cytosol)
   Genes: 1116160.3.1741_56.peg

84. Estradiol-17-glucuronide beta-glucuronidase
   17beta-estradiol 3-glucosiduronic acid + H2O → Estradiol c + D-glucuronate + H+  (cytosol)
   Genes: 1116160.3.1741_56.peg

85. Estriol-16-glucuronide beta-glucuronidase
   16-Glucuronide-estriol + H2O → Estriol c + D-glucuronate + H+  (cytosol)
   Genes: 1116160.3.1741_56.peg

86. Estrone-3-glucuronide beta-glucuronidase
   estrone 3-glucosiduronic acid + H2O → Estrone cytosol + D-glucuronate + H+  (cytosol)
   Genes: 1116160.3.1741_56.peg

87. Ezetimibe Glucuronide beta-glucuronidase
   Ezetimibe Glucuronide + H2O → Ezetimibe + D-glucuronate  (cytosol)
   Genes: 1116160.3.1741_56.peg

88. Cytosine Deaminase (5-Fluorocytosine)
   5-Fluorocytosine + H2O + H+ → 5-Fluorouracil + Ammonium  (cytosol)
   Genes: 1116160.3.437.peg

89. Cytosine Deaminase (5-Fluorocytosine), periplasmatic
   5-Fluorocytosine + H2O + H+ → 5-Fluorouracil + Ammonium  (periplasm)

90. fluvstatin-glucuronide beta-glucuronidase
   fluvstatin-glucuronide + H2O → fluvastatin + D-glucuronate  (cytosol)
   Genes: 1116160.3.1741_56.peg

91. des-isopropyl-dihydro-fluvastatin-tetranor-glucuronide beta-glucuronidase
   des-isopropyl-dihydro-fluvastatin-tetranor-glucuronide + H2O → des-isopropyl-dihydro-fluvastatin-tetranor + D-glucuronate  (cytosol)
   Genes: 1116160.3.1741_56.peg

92. Galantamine Glucuronide beta-glucuronidase
   Galantamine Glucuronide + H2O → D-glucuronate + Galantamine  (cytosol)
   Genes: 1116160.3.1741_56.peg

93. Gemfibrozil 1-O-Beta-Glucuronide beta-glucuronidase
   Gemfibrozil 1-O-Beta-Glucuronide + H2O → D-glucuronate + Gemfibrozil + H+  (cytosol)
   Genes: 1116160.3.1741_56.peg

94. M3 Glucuronide beta-glucuronidase
   M3 Glucuronide + H2O → D-glucuronate + Gemfibrozil M3 (Benzoic Acid Metabolite) + H+  (cytosol)
   Genes: 1116160.3.1741_56.peg

95. M2 Glucuronide beta-glucuronidase
   M2 Glucuronide + H2O → D-glucuronate + Gemfibrozil M2 (Benzyl Alcohol Metabolite) + H+  (cytosol)
   Genes: 1116160.3.1741_56.peg

96. M1 Glucuronide beta-glucuronidase
   M1 Glucuronide + H2O → D-glucuronate + Gemfibrozil M1 (4-Ring Hydroxylated Metabolite) + H+  (cytosol)
   Genes: 1116160.3.1741_56.peg

97. glucuronide-thiomethyl-acetaminophen conjugate beta-glucuronidase
   glucuronide-thiomethyl-acetaminophen conjugate + H2O → D-glucuronate + thiomethyl-conjugate-acetaminophen  (cytosol)
   Genes: 1116160.3.1741_56.peg

98. H+/K+ Gastric/Non-Gastric P-ATPase And ABC ATPase, periplasmatic, EC 3.6.3.10, 3.6.3.12
   ATP [cytosol] + H2O [cytosol] + potassium [periplasm] → ADP [cytosol] + H+ [periplasm] + potassium [cytosol] + phosphate [cytosol]

99. Hesperetin 3 7-Diglucuronide beta-glucuronidase
   H2O + Hesperetin 3,7-Diglucuronide → D-glucuronate + Hesperetin 7-O-Glucuronide (Aglycone Of Hesperidin)  (cytosol)
   Genes: 1116160.3.1741_56.peg

100. Hesperetin 7-O-Glucuronide (Aglycone Of Hesperidin) beta-glucuronidase
   H2O + Hesperetin 7-O-Glucuronide (Aglycone Of Hesperidin) → D-glucuronate + Hesperetin  (cytosol)
   Genes: 1116160.3.1741_56.peg

101. Hesperetin 3 7-Diglucuronide beta-glucuronidase
   H2O + Hesperetin 3,7-Diglucuronide → D-glucuronate + Hesperetin 3-O-Glucuronide (Aglycone Of Hesperidin)  (cytosol)
   Genes: 1116160.3.1741_56.peg

102. Hesperetin 3-O-Glucuronide (Aglycone Of Hesperidin) beta-glucuronidase
   H2O + Hesperetin 3-O-Glucuronide (Aglycone Of Hesperidin) → D-glucuronate + Hesperetin  (cytosol)
   Genes: 1116160.3.1741_56.peg

103. Hesperetin 3-O-Glucuronide 7-Sulfate beta-glucuronidase
   H2O + Hesperetin 3-O-Glucuronide 7-Sulfate → D-glucuronate + H+ + Hesperetin 7-O-Sulfate  (cytosol)
   Genes: 1116160.3.1741_56.peg

104. Hesperetin 7-O-Glucuronide 3-Sulfate beta-glucuronidase
   H2O + Hesperetin 7-O-Glucuronide 3-Sulfate → D-glucuronate + H+ + Hesperetin 3-O-Sulfate  (cytosol)
   Genes: 1116160.3.1741_56.peg

105. ibuprofen acyl glucuronide beta-glucuronidase
   H2O + ibuprofen acyl glucuronide → D-glucuronate + H+ + ibuprofen-S  (cytosol)
   Genes: 1116160.3.1741_56.peg

106. Indomethacin Glucuronide beta-glucuronidase
   H2O + Indomethacin Glucuronide → D-glucuronate + H+ + Indomethacin  (cytosol)
   Genes: 1116160.3.1741_56.peg

107. Indanyl Glucuronide M1 beta-glucuronidase
   H2O + Indanyl Glucuronide M1 → D-glucuronate + H+ + Indinavir  (cytosol)
   Genes: 1116160.3.1741_56.peg

108. 5-aminosalicylic acid acetylation
   Acetyl-CoA + Isoniazid ⇌ N-Acetylisoniazid + CoA  (cytosol)
   Genes: 1116160.3.1611_48.peg

109. Isosorbide 5-Mononitrate 2-Beta-D-Glucuronide beta-glucuronidase
   H2O + Isosorbide 5-Mononitrate 2-Beta-D-Glucuronide → D-glucuronate + Isosorbide 5-Mononitrate  (cytosol)
   Genes: 1116160.3.1741_56.peg

110. Ketoprofen Glucuronide beta-glucuronidase
   H2O + Ketoprofen Glucuronide → D-glucuronate + H+ + Ketoprofen (2-(3-Benzoylphenyl)Propionic Acid)  (cytosol)
   Genes: 1116160.3.1741_56.peg

111. Losartan-N1-glucuronide beta-glucuronidase
   H2O + Losartan-N1-glucuronide → D-glucuronate + H+ + Losartan  (cytosol)
   Genes: 1116160.3.1741_56.peg

112. Losartan-M4 (glucuronide derivative) beta-glucuronidase
   H2O + Losartan-M4 (glucuronide derivative) → D-glucuronate + H+ + Losartan-E3174/ losartan-M6  (cytosol)
   Genes: 1116160.3.1741_56.peg

113. Losartan-N2-glucuronide / Losartan-M7 beta-glucuronidase
   H2O + Losartan-N2-glucuronide / Losartan-M7 → D-glucuronate + H+ + Losartan  (cytosol)
   Genes: 1116160.3.1741_56.peg

114. Midazolam-glucuronide beta-glucuronidase
   H2O + Midazolam-Glucuronide → D-glucuronate + H+ + Midazolam  (cytosol)
   Genes: 1116160.3.1741_56.peg

115. Midazolam Glucuronide beta-glucuronidase
   H2O + Midazolam Glucuronide → D-glucuronate + Midazolam  (cytosol)
   Genes: 1116160.3.1741_56.peg

116. Misonidazole Glucuronide beta-glucuronidase
   H2O + Misonidazole Glucuronide → D-glucuronate + Misonidazole  (cytosol)
   Genes: 1116160.3.1741_56.peg

117. Morphine 3-Glucuronide beta-glucuronidase
   H2O + Morphine 3-Glucuronide → D-glucuronate + H+ + Morphine  (cytosol)
   Genes: 1116160.3.1741_56.peg

118. Morphine 6-Glucuronide beta-glucuronidase
   H2O + Morphine 6-Glucuronide → D-glucuronate + H+ + Morphine  (cytosol)
   Genes: 1116160.3.1741_56.peg

119. Metronidazole Beta-D-Glucuronide beta-glucuronidase
   H2O + Metronidazole Beta-D-Glucuronide → D-glucuronate + Metronidazole  (cytosol)
   Genes: 1116160.3.1741_56.peg

120. Nisoldipine (M5) Glucuronide beta-glucuronidase
   H2O + Nisoldipine (M5) Glucuronide → D-glucuronate + H+ + Nisoldipine (M5)  (cytosol)
   Genes: 1116160.3.1741_56.peg

121. Norverapamil Glucuronide beta-glucuronidase
   H2O + H+ + Norverapamil Glucuronide → D-glucuronate + Norverapamil  (cytosol)
   Genes: 1116160.3.1741_56.peg

122. beta-glucuronidase reaction product export Norverapamil, periplasmatic
   Norverapamil [cytosol] → Norverapamil [periplasm]

123. Nitrazepam Microbiota nitroreduction, periplasmatic
   3 H+ [periplasm] + 3 NADPH [cytosol] + Nitrazepam, Benzalin, Neozepam [periplasm] ⇌ 7-Amino Nitrozepam [periplasm] + 2 H2O [periplasm] + 3 NADP+ [cytosol]

124. N-Hydroxylated Phenacetin Glucuronide beta-glucuronidase
   N-Hydroxylated Phenacetin Glucuronide + H2O → N-Hydroxylated Phenacetin + D-glucuronate  (cytosol)
   Genes: 1116160.3.1741_56.peg

125. O-Desmethylepigalantamine Glucuronide beta-glucuronidase
   H2O + O-Desmethylepigalantamine Glucuronide → D-glucuronate + O-Desmethylepigalantamine  (cytosol)
   Genes: 1116160.3.1741_56.peg

126. O-Desmethylgalantamine Glucuronide beta-glucuronidase
   H2O + O-Desmethylgalantamine Glucuronide → D-glucuronate + O-Desmethylgalantamine  (cytosol)
   Genes: 1116160.3.1741_56.peg

127. Etravarine Monohydroxylated Glucuronide (M7) beta-glucuronidase
   H2O + Etravarine Monohydroxylated Glucuronide (M7) → D-glucuronate + H+ + Etravarine Monohydroxylated (M1, M2, M3)  (cytosol)
   Genes: 1116160.3.1741_56.peg

128. Phenobarbital O-Glucuronide beta-glucuronidase
   H2O + Phenobarbital O-Glucuronide → D-glucuronate + P-Hydroxyphenobarbital  (cytosol)
   Genes: 1116160.3.1741_56.peg

129. 3-(3-Hydroxyphenyl)Propionate Glucuronide beta-glucuronidase
   H2O + 3-(3-Hydroxyphenyl)Propionate Glucuronide → D-glucuronate + p-hydroxyphenylpropionic acid  (cytosol)
   Genes: 1116160.3.1741_56.peg

130. Phenacetin Glucuronide beta-glucuronidase
   H2O + Phenacetin Glucuronide → N-Hydroxylated Phenacetin + D-glucuronate  (cytosol)
   Genes: 1116160.3.1741_56.peg

131. Probenecid Acyl Beta-D-Glucuronide beta-glucuronidase
   H2O + Probenecid Acyl Beta-D-Glucuronide → D-glucuronate + H+ + Probenecid  (cytosol)
   Genes: 1116160.3.1741_56.peg

132. Prontosil Glucuronide beta-glucuronidase
   H2O + Prontosil Glucuronide → D-glucuronate + Prontosil  (cytosol)
   Genes: 1116160.3.1741_56.peg

133. Propranolol Glucuronide beta-glucuronidase
   H2O + Propranolol Glucuronide → D-glucuronate + Propranolol  (cytosol)
   Genes: 1116160.3.1741_56.peg

134. Paroxetine Mii Glucuronide beta-glucuronidase
   H2O + Paroxetine Mii Glucuronide → D-glucuronate + H+ + Paroxetine Mii  (cytosol)
   Genes: 1116160.3.1741_56.peg

135. Paroxetine Mi Glucuronide beta-glucuronidase
   H2O + Paroxetine Mi Glucuronide → D-glucuronate + H+ + Paroxetine Mi  (cytosol)
   Genes: 1116160.3.1741_56.peg

136. pitavastatin-glucuronide beta-glucuronidase
   2 H2O + pitavastatin-glucuronide → 2 D-glucuronate + 2 H+ + pitavastatin  (cytosol)
   Genes: 1116160.3.1741_56.peg

137. pravastatin glucuronide beta-glucuronidase
   H2O + pravastatin glucuronide → D-glucuronate + pravastatin  (cytosol)
   Genes: 1116160.3.1741_56.peg

138. Lactam N-Glucuronide Of R406 beta-glucuronidase
   H2O + Lactam N-Glucuronide Of R406 → D-glucuronate + H+ + R406  (cytosol)
   Genes: 1116160.3.1741_56.peg

139. Glucuronide R529 beta-glucuronidase
   H2O + Glucuronide R529 → D-glucuronate + H+ + R529  (cytosol)
   Genes: 1116160.3.1741_56.peg

140. Regorafenib-glucuronide beta-glucuronidase
   H2O + regorafenib-N-ß-glucuronide → D-glucuronate + H+ + Regorafenib  (cytosol)
   Genes: 1116160.3.1741_56.peg

141. Repaglinide Acyl-Beta-D-Glucuronide beta-glucuronidase
   H2O + Repaglinide Acyl-Beta-D-Glucuronide → D-glucuronate + H+ + Repaglinide  (cytosol)
   Genes: 1116160.3.1741_56.peg

142. SKF 104557 Carbamyl Glucuronide beta-glucuronidase
   H2O + SKF 104557 Carbamyl Glucuronide → CO2 + D-glucuronate + H+ + SKF 104557 (N-Despropyl Ropinirole)  (cytosol)
   Genes: 1116160.3.1741_56.peg

143. SKF 96990 Glucuronide beta-glucuronidase
   H2O + SKF 96990 Glucuronide → D-glucuronate + SKF 96990  (cytosol)
   Genes: 1116160.3.1741_56.peg

144. SKF 89124 Glucuronide beta-glucuronidase
   H2O + SKF 89124 Glucuronide → D-glucuronate + Hydroxy Ropinirole  (cytosol)
   Genes: 1116160.3.1741_56.peg

145. rosuvastatin-glucuronide beta-glucuronidase
   2 H2O + rosuvastatin-glucuronide → 2 D-glucuronate + 2 H+ + rosuvastatin  (cytosol)
   Genes: 1116160.3.1741_56.peg

146. R-6-Hydroxywarfarin Glucuronate beta-glucuronidase
   R-6-Hydroxywarfarin Glucuronate + H2O → R-6-Hydroxywarfarin + D-glucuronate + 2 H+  (cytosol)
   Genes: 1116160.3.1741_56.peg

147. R-7-Hydroxy Warfarin Glucuronate beta-glucuronidase
   R-7-Hydroxy Warfarin Glucuronate + H2O → R-7-Hydroxywarfarin + D-glucuronate + 2 H+  (cytosol)
   Genes: 1116160.3.1741_56.peg

148. R-8-Hydroxywarfarin Glucuronate beta-glucuronidase
   R-8-Hydroxywarfarin Glucuronate + H2O → R-8-Hydroxywarfarin + D-glucuronate + 2 H+  (cytosol)
   Genes: 1116160.3.1741_56.peg

149. SCH 488128 beta-glucuronidase
   H2O + SCH 488128 → Ezetimibe + D-glucuronate  (cytosol)
   Genes: 1116160.3.1741_56.peg

150. SCH 57871 Glucuronide beta-glucuronidase
   H2O + SCH 57871 Glucuronide → D-glucuronate + SCH 57871  (cytosol)
   Genes: 1116160.3.1741_56.peg

151. Selenate reductase (2-demethylmenaquinone), periplasmatic
   2-Demethylmenaquinol 8 [cytosol] + selenate [periplasm] → 2-Demethylmenaquinone 8 [cytosol] + H2O [periplasm] + selenite [periplasm]

152. Selenate reductase (Menaquinol), periplasmatic
   Menaquinol 8 [cytosol] + selenate [periplasm] → H2O [periplasm] + Menaquinone 8 [cytosol] + selenite [periplasm]

153. Nw 1689 Acyl Glucuronide beta-glucuronidase
   H2O + Nw 1689 Acyl Glucuronide → D-glucuronate + H+ + Nw 1689 (N-Dealkylated Safinamide)  (cytosol)
   Genes: 1116160.3.1741_56.peg

154. Sulfathiazole Glucuronide beta-glucuronidase
   H2O + Sulfathiazole Glucuronide → D-glucuronate + Sulfathiazole  (cytosol)
   Genes: 1116160.3.1741_56.peg

155. simvastatin-acyl-glucuronide beta-glucuronidase
   H2O + simvastatin-acyl-glucuronide → D-glucuronate + H+ + simvastatin dihydroxy acid form  (cytosol)
   Genes: 1116160.3.1741_56.peg

156. 2-Sulfamoylacetylphenol Glucuronide beta-glucuronidase
   H2O + 2-Sulfamoylacetylphenol Glucuronide → D-glucuronate + H+ + 2-Sulfamoylacetylphenol  (cytosol)
   Genes: 1116160.3.1741_56.peg

157. SN38 glucuronide beta-glucuronidase
   H2O + SN38 glucuronide → D-glucuronate + H+ + SN-38  (cytosol)
   Genes: 1116160.3.1741_56.peg

158. Sulfinpyrazone Glucuronide beta-glucuronidase
   H2O + Sulfinpyrazone Glucuronide → D-glucuronate + Sulfinpyrazone  (cytosol)
   Genes: 1116160.3.1741_56.peg

159. Sulfinpyrazone Sulfone Glucuronide beta-glucuronidase
   H2O + Sulfinpyrazone Sulfone Glucuronide → D-glucuronate + Sulfinpyrazone Sulfone  (cytosol)
   Genes: 1116160.3.1741_56.peg

160. Sitagliptin M3 (Ether Glucuronide Conjugate Of A Hydroxylated Derivative) beta-glucuronidase
   H2O + Sitagliptin M3 (Ether Glucuronide Conjugate Of A Hydroxylated Derivative) → D-glucuronate + Sitagliptin  (cytosol)
   Genes: 1116160.3.1741_56.peg

161. Sitagliptin M4 (N-Carbomyl Glucuronide Conjugate) beta-glucuronidase
   H2O + H+ + Sitagliptin M4 (N-Carbomyl Glucuronide Conjugate) → CO2 + D-glucuronate + Sitagliptin  (cytosol)
   Genes: 1116160.3.1741_56.peg

162. S-4-Hydroxywarfarin Glucuronate beta-glucuronidase
   S-4-Hydroxywarfarin Glucuronate + H2O → S-4-Hydroxywarfarin + D-glucuronate + 2 H+  (cytosol)
   Genes: 1116160.3.1741_56.peg

163. S-6-Hydroxywarfarin Glucuronate beta-glucuronidase
   S-6-Hydroxywarfarin Glucuronate + H2O → S-6-Hydroxywarfarin + D-glucuronate + 2 H+  (cytosol)
   Genes: 1116160.3.1741_56.peg

164. N-(2-Methyl-3-Chlorophenyl)-Anthranilic Acid beta-glucuronidase
   H2O + N-(2-Methyl-3-Chlorophenyl)-Anthranilic Acid → D-glucuronate + H+ + Tolfenamic Acid  (cytosol)
   Genes: 1116160.3.1741_56.peg

165. Troglitazone Glucuronide beta-glucuronidase
   H2O + Troglitazone Glucuronide → D-glucuronate + Troglitazone  (cytosol)
   Genes: 1116160.3.1741_56.peg

166. NAD(P) transhydrogenase, periplasmatic, EC 1.6.1.1
   2 H+ [periplasm] + NADH [cytosol] + NADP+ [cytosol] → 2 H+ [cytosol] + NAD+ [cytosol] + NADPH [cytosol]

167. N-(2-Hydroxymethyl-3-Chlorophenyl)-Anthranilic Acid beta-glucuronidase
   H2O + N-(2-Hydroxymethyl-3-Chlorophenyl)-Anthranilic Acid → D-glucuronate + H+ + Tolfenamic Acid 2  (cytosol)
   Genes: 1116160.3.1741_56.peg

168. N-(2-Hydroxymethyl-3-Chloro-4-Hydroxyphenyl)-Anthranilic Acid beta-glucuronidase
   H2O + N-(2-Hydroxymethyl-3-Chloro-4-Hydroxyphenyl)-Anthranilic Acid → D-glucuronate + H+ + Tolfenamic Acid 2A  (cytosol)
   Genes: 1116160.3.1741_56.peg

169. N-(2-Formyl-3-Chlorophenyl) Anthranilic Acid beta-glucuronidase
   H2O + N-(2-Formyl-3-Chlorophenyl) Anthranilic Acid → D-glucuronate + H+ + Tolfenamic Acid 3  (cytosol)
   Genes: 1116160.3.1741_56.peg

170. Tolfenamic Acid M4A beta-glucuronidase
   H2O + Tolfenamic Acid M4A → D-glucuronate + H+ + Tolfenamic Acid 1A  (cytosol)
   Genes: 1116160.3.1741_56.peg

171. N-(2-Methyl-3- Chloro-4-Hydroxyphenyl)-Anthranilic Acid beta-glucuronidase
   H2O + N-(2-Methyl-3- Chloro-4-Hydroxyphenyl)-Anthranilic Acid → D-glucuronate + H+ + Tolfenamic Acid 1A  (cytosol)
   Genes: 1116160.3.1741_56.peg

172. Tolfenamic Acid M5A beta-glucuronidase
   H2O + Tolfenamic Acid M5A → D-glucuronate + Tolfenamic Acid 1B  (cytosol)
   Genes: 1116160.3.1741_56.peg

173. Tolfenamic Acid M5B beta-glucuronidase
   H2O + Tolfenamic Acid M5B → D-glucuronate + N-(2-Methyl-3-Chloro-5-Hydroxyphenyl)-Anthranilic Acid  (cytosol)
   Genes: 1116160.3.1741_56.peg

174. N-(2-Methyl-3-Chloro-5-Hydroxyphenyl)-Anthranilic Acid beta-glucuronidase
   H2O + N-(2-Methyl-3-Chloro-5-Hydroxyphenyl)-Anthranilic Acid → D-glucuronate + H+ + Tolfenamic Acid 1B  (cytosol)
   Genes: 1116160.3.1741_56.peg

175. N-(2-Carboxy-3-Chlorophenyl)-Anthranilic Acid beta-glucuronidase
   H2O + N-(2-Carboxy-3-Chlorophenyl)-Anthranilic Acid → D-glucuronate + H+ + Tolfenamic Acid 4  (cytosol)
   Genes: 1116160.3.1741_56.peg

176. N-(2-Methyl-3-Chloro-4-Metoxyphenyl)-Anthranilic Acid beta-glucuronidase
   H2O + N-(2-Methyl-3-Chloro-4-Metoxyphenyl)-Anthranilic Acid → D-glucuronate + H+ + Tolfenamic Acid 1X  (cytosol)
   Genes: 1116160.3.1741_56.peg

177. Telmisartan Glucuronide beta-glucuronidase
   H2O + Telmisartan Glucuronide → D-glucuronate + H+ + Telmisartan  (cytosol)
   Genes: 1116160.3.1741_56.peg

178. Tolcapone N-Acetyl Amino Glucuronide beta-glucuronidase
   H2O + Tolcapone N-Acetyl Amino Glucuronide → D-glucuronate + Tolcapone N-Acetyl Amino Metabolite  (cytosol)
   Genes: 1116160.3.1741_56.peg

179. Tolcapone Amine Glucuronide beta-glucuronidase
   H2O + Tolcapone Amine Glucuronide → D-glucuronate + Tolcapone Amine Derivative  (cytosol)
   Genes: 1116160.3.1741_56.peg

180. Tolcapone 3-Beta-D-Glucuronide beta-glucuronidase
   H2O + Tolcapone 3-Beta-D-Glucuronide → D-glucuronate + Tolcapone  (cytosol)
   Genes: 1116160.3.1741_56.peg

181. Tempol 1-O-Glucuronide And 4-O-Glucoside beta-glucuronidase
   H2O + Tempol 1-O-Glucuronide And 4-O-Glucoside → D-glucuronate + H+ + Tempol 4-O-Glucoside  (cytosol)
   Genes: 1116160.3.1741_56.peg

182. Tempol 4-O-Glucuronide beta-glucuronidase
   H2O + Tempol 4-O-Glucuronide → D-glucuronate + H+ + Tempol Hydroxylamine  (cytosol)
   Genes: 1116160.3.1741_56.peg

183. thiomethyl-sulphoxide-acetaminophen-glucuronide beta-glucuronidase
   H2O + thiomethyl-sulphoxide-acetaminophen-glucuronide → D-glucuronate + thiomethyl-sulphoxide-conjugate-acetaminophen  (cytosol)
   Genes: 1116160.3.1741_56.peg

184. Eltrombopag M3 (Glucuronide Conjugate) beta-glucuronidase
   2 S-Adenosyl-L-homocysteine + Eltrombopag M3 (Glucuronide Conjugate) + 4 H+ + 2 NADH → 2 S-Adenosyl-L-methionine + D-glucuronate + 2 NAD+ + Sb-611855 (Intermediate Of M3)  (cytosol)
   Genes: 1116160.3.1741_56.peg

185. glucuronide-conjugate of 3-methoxy-acetaminophen beta-glucuronidase
   S-Adenosyl-L-methionine + glucuronide-conjugate of 3-methoxy-acetaminophen + H2O → 3-methoxy-acetaminophen + S-Adenosyl-L-homocysteine + D-glucuronate + H+  (cytosol)
   Genes: 1116160.3.1741_56.peg

Subsystem: Drug metabolism